Pentose phosphate pathway in an organism or community that the file does not name
Subsystem of GCF_964063385.1_Latilactobacillus_curvatus_J116_protein_gapfilled_noO2_appliedMedium (Shinzen31/content), a genome-scale metabolic model of an organism or community that the file does not name. It holds 9 reactions and 9 genes.
The model file names no subsystems; reactions are grouped by the subsystem or pathway that their identifiers have in BiGG, VMH, KEGG or MetaCyc, so a group may be only a fragment of its pathway.

1. ATP:D-Gluconate 6-phosphotransferase, EC 2.7.1.12
   GLCN + ATP => ADP + H+ + 6-Phospho-D-gluconate  (cytosol)
   Genes: WP_076787495.1

2. 6-Phospho-D-gluconate:NADP+ 2-oxidoreductase (decarboxylating), EC 1.1.1.351, 1.1.1.44
   NADP + 6-Phospho-D-gluconate => NADPH + CO2 + D-Ribulose5-phosphate  (cytosol)
   Genes: WP_056966059.1 or WP_004265042.1

3. D-Ribulose-5-phosphate 3-epimerase, EC 5.1.3.1
   D-Ribulose5-phosphate <=> D-Xylulose5-phosphate  (cytosol)
   Genes: WP_035186087.1

4. D-Xylulose 5-phosphate D-glyceraldehyde-3-phosphate-lyase (adding phosphate; acetyl-phosphate-forming), EC 4.1.2.22, 4.1.2.9
   Phosphate + D-Xylulose5-phosphate => H2O + Glyceraldehyde3-phosphate + Acetylphosphate  (cytosol)
   Genes: WP_076787493.1

5. D-ribose-5-phosphate aldose-ketose-isomerase, EC 5.3.1.6
   ribose-5-phosphate <=> D-Ribulose5-phosphate  (cytosol)
   Genes: WP_039098344.1

6. ATP:D-ribose 5-phosphotransferase, EC 2.7.1.15
   ATP + D-Ribose => ADP + H+ + ribose-5-phosphate  (cytosol)
   Genes: WP_076786612.1

7. ATP:D-ribose-5-phosphate diphosphotransferase, EC 2.7.6.1
   ATP + ribose-5-phosphate <=> AMP + H+ + PRPP  (cytosol)
   Genes: WP_004270350.1

8. Deoxyribokinase, EC 2.7.1.15
   deoxyribose-5-phosphate + ADP + H+ <=> Thyminose + ATP  (cytosol)
   Genes: WP_076786612.1

9. 6-Phospho-D-glucono-1,5-lactone lactonohydrolase, EC 3.1.1.31
   H2O + 6-phospho-D-glucono-1-5-lactone => H+ + 6-Phospho-D-gluconate  (cytosol)
   Genes: WP_004271185.1

Genes: WP_035186087.1, WP_076787495.1, WP_056966059.1, WP_004265042.1, WP_004270350.1, WP_076786612.1, WP_076787493.1, WP_039098344.1, WP_004271185.1